Organism: Escherichia coli IHE3034
Category: Metabolite Pathway / Metabolic

Summary:
Phospholipids are membrane components in E. coli. The major phospholipids of E. coli are phosphatidylethanolamine, phosphatidylglycerol, and cardiolipin. All phospholipids contain sn-glycerol-3-phosphate esterified with fatty acids at the sn-1 and sn-2 positions. The reaction starts from a glycerone phosphate (dihydroxyacetone phosphate) produced in glycolysis. The glycerone phosphate is transformed into an sn-glycerol 3-phosphate (glycerol 3 phosphate) by NADPH-driven glycerol-3-phosphate dehydrogenase. sn-Glycerol 3-phosphate is transformed to a 1-acyl-sn-glycerol 3-phosphate (lysophosphatidic acid). This can be achieved by an sn-glycerol-3-phosphate acyltransferase that interacts either with a long-chain acyl-CoA or with an acyl-[acp]. The 1-acyl-sn-glycerol 3-phosphate is transformed into a 1,2-diacyl-sn-glycerol 3-phosphate (phosphatidic acid) through a 1-acylglycerol-3-phosphate O-acyltransferase. This compound is then converted into a CPD-diacylglycerol through a CTP phosphatidate cytididyltransferase. CPD-diacylglycerol can be transformed either into an L-1-phosphatidylserine or an L-1-phosphatidylglycerol-phosphate through a phosphatidylserine synthase or a phosphatidylglycerophosphate synthase, respectively. The L-1-phosphatidylserine transforms into L-1-phosphatidylethanolamine through a phosphatidylserine decarboxylase. On the other hand, L-1-phosphatidylglycerol-phosphate gets transformed into an L-1-phosphatidyl-glycerol through a phosphatidylglycerophosphatase. These 2 products combine to produce a cardiolipin and an ethanolamine. The L-1 phosphatidyl-glycerol can also interact with cardiolipin synthase resulting in a glycerol and a cardiolipin.

References:
PMID 8041620, PMID 9278503, PMID 16738553, PMID 10074094, PMID 6251087, PMID 6997313, PMID 1557036, PMID 2995358, PMID 2002065, PMID 9205837, PMID 3042771, PMID 7610040, PMID 3003065, PMID 8195097, PMID 9097040, PMID 2846511, PMID 8940025

Pathway: Phospholipid Biosynthesis CL(10:0/18:1(9Z)/10:0/18:1(9Z)) (SMP0558629)